One subsystem of Path2Models BMID000000141557, a genome-scale metabolic model of Coraliomargarita akajimensis (strain DSM 45221 / IAM 15411 / JCM 23193 / KCTC 12865): 47 reactions and 66 genes.
The model assigns no subsystems; reactions are grouped by the KEGG pathway of their KEGG reaction, so a group may be only a fragment of its pathway. Arrows are two-way because the pipeline did not curate directions.

1. L-Glutamate:ammonia ligase (ADP-forming), EC 6.3.1.2
   H(+) + L-glutamine zwitterion + ADP + phosphate ⇌ NH4(+) + ATP + L-glutamate  (intracellular)
   Genes: Caka_2072 or Caka_2744 or Caka_2989 or MetaCyc_GI4D_2112_MONOMER or MetaCyc_GI4D_2796_MONOMER

2. L-glutamate:NAD+ oxidoreductase (deaminating), EC 1.4.1.2, 1.4.1.3, 1.4.1.4
   H2O + NAD(+) + L-glutamate ⇌ H(+) + NADH(2-) + NH4(+) + 2-oxoglutarate  (intracellular)
   Genes: Caka_1527 or Caka_1870 or Caka_2525

3. L-Glutamate:NADP+ oxidoreductase (deaminating), EC 1.4.1.13, 1.4.1.2, 1.4.1.3, 1.4.1.4
   H2O + NADP(+) + L-glutamate ⇌ H(+) + NH4(+) + 2-oxoglutarate + NADPH  (intracellular)
   Genes: Caka_1527 or Caka_1870 or Caka_2525 or MetaCyc_GI4D_1909_MONOMER

4. N2-Acetyl-L-ornithine:2-oxoglutarate aminotransferase, EC 2.6.1.11
   2-oxoglutarate + N(2)-acetyl-L-ornithine zwitterion ⇌ 2-acetamido-5-oxopentanoate + L-glutamate  (intracellular)
   Genes: Caka_0161 or MetaCyc_GI4D_161_MONOMER

5. N-acetyl-L-glutamate-5-semialdehyde:NADP+ 5-oxidoreductase (phosphrylating), EC 1.2.1.38
   H(+) + N-acetyl-L-gamma-glutamyl phosphate(3-) + NADPH ⇌ 2-acetamido-5-oxopentanoate + NADP(+) + phosphate  (intracellular)
   Genes: Caka_0164 or MetaCyc_GI4D_164_MONOMER

6. L-Proline:NADP+ 5-oxidoreductase, EC 1.5.1.2
   2 H(+) + (S)-1-pyrroline-5-carboxylate + NADPH ⇌ L-proline + NADP(+)  (intracellular)
   Genes: Caka_1325 or MetaCyc_GI4D_1349_MONOMER

7. trans-4-Hydroxy-L-proline:NADP+ 5-oxidoreductase, EC 1.5.1.12, 1.5.1.2
   H(+) + H(+) + NADPH + 1-pyrroline-3-hydroxy-5-carboxylate ⇌ NADP(+) + trans-4-hydroxy-L-proline zwitterion  (intracellular)
   Genes: Caka_1325

8. trans-4-Hydroxy-L-proline:NAD+ 5-oxidoreductase, EC 1.5.1.12, 1.5.1.2
   H(+) + H(+) + NADH(2-) + 1-pyrroline-3-hydroxy-5-carboxylate ⇌ NAD(+) + trans-4-hydroxy-L-proline zwitterion  (intracellular)
   Genes: Caka_1325

9. trans-4-Hydroxy-L-proline:(acceptor) oxidoreductase, EC 1.5.-.-, 1.5.1.12, 1.5.99.8
   H(+) + FADH2 + 1-pyrroline-3-hydroxy-5-carboxylate ⇌ trans-4-hydroxy-L-proline zwitterion + FAD  (intracellular)
   Genes: Caka_1325

10. L-Proline:NAD+ 5-oxidoreductase, EC 1.5.1.2, 1.5.99.8
   H(+) + H(+) + NADH(2-) + (S)-1-pyrroline-5-carboxylate ⇌ L-proline + NAD(+)  (intracellular)
   Genes: Caka_1325

11. N4-Acetylaminobutanal:NAD+ oxidoreductase, EC 1.2.1.3
   2 H(+) + NADH(2-) + 4-acetamidobutanoate ⇌ 4-acetamidobutanal + H2O + NAD(+)  (intracellular)
   Genes: MetaCyc_GI4D_222_MONOMER or MetaCyc_GI4D_447_MONOMER

12. N-succinyl-L-glutamate 5-semialdehyde:NAD+ oxidoreductase, EC 1.2.1.71
   2 H(+) + NADH(2-) + N-(3-carboxylatopropanoyl)-L-glutamate(3-) ⇌ N-succinyl-L-glutamic 5-semialdehyde(2-) + H2O + NAD(+)  (intracellular)
   Genes: MetaCyc_GI4D_222_MONOMER or MetaCyc_GI4D_447_MONOMER

13. L-proline:(acceptor) oxidoreductase, EC 1.5.99.8
   H(+) + AH2 + (S)-1-pyrroline-5-carboxylate ⇌ L-proline + an oxidized electron acceptor  (intracellular)
   Genes: Caka_1325

14. L-glutamate-5-semialdehyde:NADP+ 5-oxidoreductase (phosphorylating), EC 1.2.1.41
   H(+) + L-gamma-glutamyl phosphate(2-) + NADPH ⇌ L-glutamic 5-semialdehyde zwitterion + NADP(+) + phosphate  (intracellular)
   Genes: Caka_1110 or MetaCyc_GI4D_1119_MONOMER

15. R03314
   H(+) + H2O + (S)-1-pyrroline-5-carboxylate ⇌ L-glutamic 5-semialdehyde zwitterion  (intracellular)

16. N-(omega)-Hydroxyarginine,NADPH:oxygen oxidoreductase (nitric-oxide-forming), EC 1.14.13.165, 1.14.13.39
   H(+) + 2 H2O + 2 L-citrulline zwitterion + 2 nitric oxide + NADP(+) ⇌ 2 H(+) + 2 N(omega)-hydroxyarginine + 2 dioxygen + NADPH  (intracellular)
   Genes: MetaCyc_GI4D_2897_MONOMER

17. L-Arginine,NADPH:oxygen oxidoreductase (N-(omega)-hydroxyarginine-forming), EC 1.14.13.165, 1.14.13.39
   H(+) + dioxygen + NADPH + L-argininium(1+) ⇌ H(+) + N(omega)-hydroxyarginine + H2O + NADP(+)  (intracellular)
   Genes: MetaCyc_GI4D_2897_MONOMER

18. L-Arginine,NADPH:oxygen oxidoreductase (nitric-oxide-forming), EC 1.14.13.165, 1.14.13.39
   4 H2O + 2 L-citrulline zwitterion + 2 nitric oxide + 3 NADP(+) ⇌ H(+) + 4 dioxygen + 3 NADPH + 2 L-argininium(1+)  (intracellular)
   Genes: MetaCyc_GI4D_2897_MONOMER

19. 2-(Nomega-L-arginino)succinate arginine-lyase (fumarate-forming), EC 4.3.2.1
   L-argininium(1+) + fumarate(2-) ⇌ (N(omega)-L-arginino)succinate(1-)  (intracellular)
   Genes: Caka_3035 or MetaCyc_GI4D_3092_MONOMER

20. L-Citrulline:L-aspartate ligase (AMP-forming), EC 6.3.4.5
   H(+) + diphosphate(3-) + AMP + (N(omega)-L-arginino)succinate(1-) ⇌ L-citrulline zwitterion + ATP + L-aspartate(1-)  (intracellular)
   Genes: Caka_2413 or MetaCyc_GI4D_2455_MONOMER

21. Carbamoyl-phosphate:L-ornithine carbamoyltransferase, EC 2.1.3.3
   H(+) + L-citrulline zwitterion + phosphate ⇌ L-ornithinium(1+) + carbamoyl phosphate(2-)  (intracellular)
   Genes: Caka_0160 or MetaCyc_GI4D_160_MONOMER

22. N2-Acetyl-L-ornithine:L-glutamate N-acetyltransferase, EC 2.3.1.35
   L-ornithinium(1+) + N-acetyl-L-glutamate(2-) ⇌ N(2)-acetyl-L-ornithine zwitterion + L-glutamate  (intracellular)
   Genes: Caka_0163 or MetaCyc_GI4D_163_MONOMER

23. N2-Acetyl-L-ornithine amidohydrolase, EC 3.5.1.14, 3.5.1.16
   H2O + N(2)-acetyl-L-ornithine zwitterion ⇌ L-ornithinium(1+) + acetate  (intracellular)
   Genes: Caka_0163 or MetaCyc_GI4D_2761_MONOMER

24. L-Glutamine amidohydrolase, EC 1.4.1.13, 1.4.7.1, 3.5.1.2, 3.5.1.38, 4.3.3.6, 6.3.5.4, 6.3.5.5
   H2O + L-glutamine zwitterion ⇌ NH4(+) + L-glutamate  (intracellular)
   Genes: Caka_2989 or Caka_2072 or Caka_2744 or MetaCyc_GI4D_1909_MONOMER or MetaCyc_GI4D_2018_MONOMER or MetaCyc_GI4D_2551_MONOMER or MetaCyc_GI4D_1908_MONOMER or MetaCyc_GI4D_3045_MONOMER

25. acetyl-CoA:L-glutamate N-acetyltransferase, EC 2.1.4.1, 2.3.1.1
   H(+) + CoA + N-acetyl-L-glutamate(2-) ⇌ acetyl-CoA(4-) + L-glutamate  (intracellular)
   Genes: Caka_0163 or Caka_0772 or MetaCyc_GI4D_776_MONOMER or MetaCyc_GI4D_163_MONOMER

26. L-erythro-4-hydroxyglutamate:2-oxoglutarate aminotransferase, EC 2.6.1.1, 2.6.1.23
   2-oxoglutarate + 4-hydroxy-L-glutamate(1-) ⇌ L-glutamate + D-4-hydroxy-2-oxoglutarate  (intracellular)
   Genes: Caka_2525

27. D-4-Hydroxy-2-oxoglutarate glyoxylate-lyase, EC 4.1.1.3, 4.1.2.14, 4.1.3.16
   pyruvate + glyoxylate ⇌ D-4-hydroxy-2-oxoglutarate  (intracellular)
   Genes: Caka_0796 or Caka_0943 or Caka_0108 or Caka_1122

28. D-Aspartate:2-oxoglutarate aminotransferase, EC 2.6.1.21
   4-hydroxy-L-glutamate(1-) + oxaloacetate ⇌ D-4-hydroxy-2-oxoglutarate + D-aspartate(1-)  (intracellular)
   Genes: Caka_2525

29. ATP:L-glutamate 5-phosphotransferase, EC 2.7.2.11
   ATP + L-glutamate ⇌ L-gamma-glutamyl phosphate(2-) + ADP  (intracellular)
   Genes: Caka_2854 or MetaCyc_GI4D_2909_MONOMER

30. N-succinyl-L-glutamate amidohydrolase, EC 3.5.1.96
   succinate(2-) + L-glutamate ⇌ N-(3-carboxylatopropanoyl)-L-glutamate(3-) + H2O  (intracellular)
   Genes: MetaCyc_GI4D_1961_MONOMER

31. Urea amidohydrolase, EC 3.5.1.5
   2 H(+) + urea + H2O ⇌ CO(2) + 2 NH4(+)  (intracellular)
   Genes: Caka_2154 or Caka_2155 or Caka_2156 or MetaCyc_GI4D_2194_MONOMER or MetaCyc_GI4D_2195_MONOMER or MetaCyc_GI4D_2196_MONOMER

32. L-arginine carboxy-lyase (agmatine-forming), EC 4.1.1.19
   H(+) + L-argininium(1+) ⇌ CO(2) + agmatinium(2+)  (intracellular)
   Genes: Caka_1533 or MetaCyc_GI4D_1564_MONOMER

33. Agmatine iminohydrolase, EC 3.5.3.12
   H2O + agmatinium(2+) ⇌ N-carbamoylputrescinium(1+) + NH4(+)  (intracellular)
   Genes: Caka_0192 or MetaCyc_GI4D_192_MONOMER

34. N-Carbamoylputrescine amidohydrolase, EC 3.5.1.53
   2 H(+) + N-carbamoylputrescinium(1+) + H2O ⇌ putrescine + CO(2) + NH4(+)  (intracellular)
   Genes: Caka_0191

35. urea-1-carboxylate amidohydrolase, EC 3.5.1.54
   3 H(+) + urea-1-carboxylate + H2O ⇌ 2 CO(2) + 2 NH4(+)  (intracellular)
   Genes: Caka_2068 or MetaCyc_GI4D_1257_MONOMER or MetaCyc_GI4D_1258_MONOMER or MetaCyc_GI4D_2108_MONOMER

36. carboxyspermidine carboxy-lyase (spermidine-forming), EC 4.1.1.-, 4.1.1.96
   H(+) + carboxyspermidine ⇌ spermidine(3+) + CO(2)  (intracellular)
   Genes: Caka_2471

37. carboxynorspermidine carboxy-lyase (norspermidine-forming), EC 4.1.1.-, 4.1.1.96
   H(+) + carboxynorspermidine ⇌ CO(2) + bis(3-azaniumylpropyl)azanium  (intracellular)
   Genes: Caka_2471 or MetaCyc_GI4D_2515_MONOMER

38. L-Arginine:oxygen 2-oxidoreductase (decarboxylating), EC 1.13.12.1
   dioxygen + L-argininium(1+) ⇌ CO(2) + H2O + 4-guanidiniumylbutanamide(1+)  (intracellular)
   Genes: MetaCyc_GI4D_1564_MONOMER

39. 4-Guanidinobutanamide amidohydrolase, EC 3.5.1.4
   H2O + 4-guanidiniumylbutanamide(1+) ⇌ 4-guanidinobutanoic acid zwitterion + NH4(+)  (intracellular)
   Genes: MetaCyc_GI4D_3087_MONOMER

40. Carbon-dioxide:ammonia ligase (ADP-forming,carbamate-phosphorylating), EC 6.3.4.16
   3 H(+) + carbamoyl phosphate(2-) + 2 ADP + phosphate ⇌ CO(2) + NH4(+) + H2O + 2 ATP  (intracellular)
   Genes: MetaCyc_GI4D_2018_MONOMER or MetaCyc_GI4D_2551_MONOMER

41. ATP:carbamate phosphotransferase, EC 2.7.2.2
   2 H(+) + carbamoyl phosphate(2-) + ADP ⇌ CO(2) + NH4(+) + ATP  (intracellular)

42. S-adenosyl-L-methionine carboxy-lyase [(5-deoxy-5-adenosyl)(3-aminopropyl)methylsulfonium-forming], EC 4.1.1.50
   H(+) + S-adenosyl-L-methionine ⇌ CO(2) + S-adenosylmethioninaminium  (intracellular)

43. S-adenosylmethioninamine:spermidine 3-aminopropyltransferase, EC 2.5.1.16, 2.5.1.22
   H(+) + 5'-S-methyl-5'-thioadenosine + spermine(4+) ⇌ spermidine(3+) + S-adenosylmethioninaminium  (intracellular)
   Genes: MetaCyc_GI4D_1383_MONOMER

44. ATP:N-acetyl-L-glutamate 5-phosphotransferase, EC 2.7.2.8
   ATP + N-acetyl-L-glutamate(2-) ⇌ N-acetyl-L-gamma-glutamyl phosphate(3-) + ADP  (intracellular)
   Genes: Caka_0162 or MetaCyc_GI4D_162_MONOMER

45. Urea:carbon-dioxide ligase (ADP-forming), EC 6.3.4.6
   H(+) + urea-1-carboxylate + ADP + phosphate ⇌ urea + ATP + bicarbonate  (intracellular)
   Genes: Caka_2069

46. Creatine amidinohydrolase, EC 3.5.3.3
   H2O + creatine zwitterion ⇌ urea + sarcosine  (intracellular)

47. Creatinine amidohydrolase, EC 3.5.2.10
   creatinine + H2O ⇌ creatine zwitterion  (intracellular)
   Genes: Caka_2073 or MetaCyc_GI4D_2113_MONOMER

Subsystem: Arginine and proline metabolism